One subsystem of AGORA 1.03 Campylobacter jejuni jejuni 81-176, a genome-scale metabolic model of Campylobacter jejuni jejuni 81-176: 3 reactions and 3 genes.

- 6,7-dihydrobiopterin + proton + Nicotinamide adenine dinucleotide - reduced → Nicotinamide adenine dinucleotide + 5,6,7,8-tetrahydrobiopterin in the cytosol. 6, 7-Dihydropteridine Reductase (EC 1.5.1.34), encoded by 6666666.58933.peg.1078 or 6666666.58933.peg.1079.
- GTP + Water → 7,8-dihydroneopterin 3-triphosphate(4-) + Formate + proton in the cytosol. GTP Cyclohydrolase I (EC 3.5.4.16), encoded by 6666666.58933.peg.245.
- 6,7-dihydrobiopterin + proton + Nicotinamide adenine dinucleotide phosphate - reduced → Nicotinamide adenine dinucleotide phosphate + 5,6,7,8-tetrahydrobiopterin in the cytosol. NADPH:6, 7-Dihydropteridine Oxidoreductase Ec:1.5.1.34, encoded by 6666666.58933.peg.1078 or 6666666.58933.peg.1079.

Genes: 6666666.58933.peg.1078, 6666666.58933.peg.1079, 6666666.58933.peg.245

Subsystem: Tetrahydrobiopterin metabolism